A KEGG organism pathway
Organism: Acinetobacter baumannii AB030 (Prokaryotes > Bacteria > other Gammaproteobacteria > Acinetobacter)
The steps and any description are KEGG's general ones. This genome's genes are matched to them by orthology.

Reaction sequence 1:
Step 1: Acetyl-CoA <=> Acetyl phosphate. Acetyl-CoA + Orthophosphate <=> CoA + Acetyl phosphate (R00230, EC 2.3.1.8). Catalysed by phosphate acetyltransferase: IX87_17010.
Step 2: Acetyl phosphate <=> Acetate. ATP + Acetate <=> ADP + Acetyl phosphate (R00315, EC 2.7.2.1). Catalysed by acetate kinase: IX87_17015.

Further reactions:
  Taurine => 5-L-Glutamyl-taurine. (5-L-Glutamyl)-peptide + Taurine <=> Peptide + 5-L-Glutamyl-taurine (R01687, EC 2.3.2.2). Catalysed by gamma-glutamyltranspeptidase / glutathione hydrolase: IX87_01600.
  Taurine => Aminoacetaldehyde + Sulfite. Taurine + 2-Oxoglutarate + Oxygen <=> Sulfite + Aminoacetaldehyde + Succinate + CO2 (R05320, EC 1.14.11.17). Catalysed by taurine dioxygenase: IX87_03005.

The pathway described above: Taurine and hypotaurine metabolism - Acinetobacter baumannii AB030
KEGG pathway abau00430
Class: Metabolism > Metabolism of other amino acids

Modules complete in this genome:
  Phosphate acetyltransferase-acetate kinase pathway, acetyl-CoA => acetate (M00579)
